Nucleotide salvage pathway in Salmonella enterica subsp enterica serovar Montevideo str LQC 10
Subsystem of AGORA2 Salmonella enterica subsp enterica serovar Montevideo str LQC 10, a genome-scale metabolic model of Salmonella enterica subsp enterica serovar Montevideo str LQC 10, version 2.01. It holds 4 reactions and 6 genes.

reaction | equation | compartment | EC | gene rule | PMID
Adenine Phosphoribosyltransferase | Adenine + 5-Phospho-alpha-D-ribose 1-diphosphate -> AMP + Diphosphate | cytosol | 2.4.2.7, 2.4.2.8 | SEEM010_RS28575 or WP_000127350.1 | -
Guanine Phosphoribosyltransferase | Guanine + 5-Phospho-alpha-D-ribose 1-diphosphate -> GMP + Diphosphate | cytosol | 2.4.2.22, 2.4.2.7, 2.4.2.8 | SEEM010_RS42555 or SEEM010_RS27830 | -
Hypoxanthine Phosphoribosyltransferase (Hypoxanthine) | Hypoxanthine + 5-Phospho-alpha-D-ribose 1-diphosphate -> IMP + Diphosphate | cytosol | 2.4.2.8 | SEEM010_RS42555 | -
uracil phosphoribosyltransferase | 5-Phospho-alpha-D-ribose 1-diphosphate + uracil -> Diphosphate + UMP | cytosol | 2.4.2.9 | unknown gene and (WP_000706208.1 or SEEM010_RS41950) | -